Unassigned in Escherichia coli 178900
Subsystem of AGORA2 Escherichia coli 178900, a genome-scale metabolic model of Escherichia coli 178900, version 2.01. It holds 5 reactions and 8 genes.

1. Propanoate:CoA ligase (AMP-forming) irreversible (r0318i)
   ATP + H+ + Propionate → Propinol adenylate + Diphosphate  (cytosol)
   Genes: EC178900_RS24230 or WP_000078249.1

2. Propinol Adenylate:Coa Ligase (AMP-Forming) Ec:6.2.1.17 Ec:6.2.1.1 (r0220)
   Propinol adenylate + CoA ⇌ AMP + H+ + Propanoyl-CoA  (cytosol)
   Genes: EC178900_RS24230 or WP_000078249.1

3. ATP:(R)-Glycerate 3-Phosphotransferase Ec:2.7.1.31 (r0339)
   ATP + D-glycerate → 3-Phospho-D-glycerate + ADP + H+  (cytosol)
   Genes: (EC178900_RS04890 or WP_000706344.1) or (WP_000789747.1 or EC178900_RS10925 or EC178900_RS15230)

4. Isocitrate:NADP+ Oxidoreductase (Decarboxylating) Ec:1.1.1.42 (r0422)
   Isocitrate + NADP+ ⇌ oxalatosuccinate(3-) + H+ + NADPH  (cytosol)
   Genes: EC178900_RS08170

5. Oxalosuccinate:NADP+ Oxidoreductase (Decarboxylating) Ec:1.1.1.42 (r0082)
   oxalatosuccinate(3-) + H+ → 2-Oxoglutarate + CO2  (cytosol)
   Genes: EC178900_RS08170